Path2Models BMID000000142054: Biosynthesis of vancomycin group antibiotics
Organism: Lactobacillus casei (strain LC2W)
1 reaction and 2 genes.
The model assigns no subsystems; reactions are grouped by the KEGG pathway of their KEGG reaction, so a group may be only a fragment of its pathway. Arrows are two-way because the pipeline did not curate directions.

- H2O + dTDP-4-dehydro-6-deoxy-alpha-D-glucose <=> dTDP-alpha-D-glucose in the intracellular. dTDPglucose 4,6-hydro-lyase (EC 4.2.1.46), encoded by LC2W_2131 or LC2W_2177.

Genes: LC2W_2131, LC2W_2177